Secondary transporters in an organism or community that the file does not name
Subsystem of SRR9206150.asm1 (Gibbons-Lab/2021_microbiome_course_data), a genome-scale metabolic model of an organism or community that the file does not name. It holds 6 reactions and 5 genes.
The model file names no subsystems; reactions are grouped by the subsystem or pathway that their identifiers have in BiGG, VMH, KEGG or MetaCyc, so a group may be only a fragment of its pathway.

- 4-aminobenzoate-glutamate [extracellular space] + H+ [extracellular space] -> 4-aminobenzoate-glutamate [cytosol] + H+ [cytosol]. ABG4t2, encoded by k141_87_57.
- Calcium [cytosol] + Sodium [extracellular space] <-> Calcium [extracellular space] + Sodium [cytosol]. CAt6, encoded by k141_77_58.
- Beta D-Galactose [extracellular space] + H+ [extracellular space] -> Beta D-Galactose [cytosol] + H+ [cytosol]. GALt2_3, no gene assigned.
- H+ [extracellular space] + Sodium [extracellular space] -> H+ [cytosol] + Sodium [cytosol]. NAt6, encoded by k141_83_54 or k141_87_123.
- H+ [extracellular space] + D-Sorbitol [extracellular space] -> H+ [cytosol] + D-Sorbitol [cytosol]. D sorbitol transport in via proton symport, no gene assigned.
- Sodium [extracellular space] + Phosphate [extracellular space] -> Sodium [cytosol] + Phosphate [cytosol]. Major Facilitator(MFS) TCDB:2.A.1.14.6, encoded by k141_21_13.

Genes: k141_87_57, k141_77_58, k141_83_54, k141_87_123, k141_21_13